# Cardiolipin Biosynthesis CL(22:5(7Z,10Z,13Z,16Z,19Z)/18:1(9Z)/18:1(9Z)/16:0) (SMP0241466)

Organism: Homo sapiens
Category: Metabolite Pathway / Metabolic

## Summary
Cardiolipin (CL) is an important component of the inner mitochondrial membrane where it constitutes about 20% of the total lipid composition. It is essential for the optimal function of numerous enzymes that are involved in mitochondrial energy metabolism (Wikipedia). Cardiolipin biosynthesis occurs mainly in the mitochondria, but there also exists an alternative synthesis route for CDP-diacylglycerol that takes place in the endoplasmic reticulum. This second route may supplement this pathway. All membrane-localized enzymes are coloured dark green in the image. First, dihydroxyacetone phosphate (or glycerone phosphate) from glycolysis is used by the cytosolic enzyme glycerol-3-phosphate dehydrogenase [NAD(+)] to synthesize sn-glycerol 3-phosphate. Second, the mitochondrial outer membrane enzyme glycerol-3-phosphate acyltransferase esterifies an acyl-group to the sn-1 position of sn-glycerol 3-phosphate to form 1-acyl-sn-glycerol 3-phosphate (lysophosphatidic acid or LPA). Third, the enzyme 1-acyl-sn-glycerol-3-phosphate acyltransferase converts LPA into phosphatidic acid (PA or 1,2-diacyl-sn-glycerol 3-phosphate) by esterifying an acyl-group to the sn-2 position of the glycerol backbone. PA is then transferred to the inner mitochondrial membrane to continue cardiolipin synthesis. Fourth, magnesium-dependent phosphatidate cytidylyltransferase catalyzes the conversion of PA into CDP-diacylglycerol. Fifth, CDP-diacylglycerol--glycerol-3-phosphate 3-phosphatidyltransferase synthesizes phosphatidylglycerophosphate (PGP). Sixth, phosphatidylglycerophosphatase and protein-tyrosine phosphatase dephosphorylates PGP to form phosphatidylglycerol (PG). Last, cardiolipin synthase catalyzes the synthesis of cardiolipin by transferring a phosphatidyl group from a second CDP-diacylglycerol to PG. It requires a divalent metal cation cofactor.

## Proteins
Glycerol-3-phosphate dehydrogenase [NAD(+)], cytoplasmic (GPD1, P21695); 1-Acyl-sn-glycerol-3-phosphate acyltransferase epsilon (AGPAT5, Q9NUQ2); Phosphatidate cytidylyltransferase 2 (CDS2, O95674); CDP-diacylglycerol--glycerol-3-phosphate 3-phosphatidyltransferase, mitochondrial (PGS1, Q32NB8); Phosphatidylglycerophosphatase and protein-tyrosine phosphatase 1 (PTPMT1, Q8WUK0); Cardiolipin synthase (CRLS1, Q9UJA2); Glycerol-3-phosphate acyltransferase

## Genes in the diagram
GPAM

## Metabolites
CDP-DG(18:1(9Z)/16:0); CDP-DG(22:5(7Z,10Z,13Z,16Z,19Z)/18:1(9Z)); Clupanodonoyl-CoA; Coenzyme A; Cytidine monophosphate; Cytidine triphosphate; Dihydroxyacetone phosphate; Glycerol 3-phosphate; Hydrogen Ion; LysoPA(22:5(7Z,10Z,13Z,16Z,19Z)/0:0); NAD; NADH; Oleoyl-CoA; PA(22:5(7Z,10Z,13Z,16Z,19Z)/18:1(9Z)); PG(16:0/16:0); PGP(22:5(7Z,10Z,13Z,16Z,19Z)/18:1(9Z)); Phosphate; Pyrophosphate; Water

## Reactions among these elements
1. Dihydroxyacetone phosphate + NADH => Glycerol 3-phosphate + NAD; catalysed by Glycerol-3-phosphate dehydrogenase [NAD(+)], cytoplasmic (GPD1)
2. Clupanodonoyl-CoA + Glycerol 3-phosphate => Coenzyme A + LysoPA(22:5(7Z,10Z,13Z,16Z,19Z)/0:0); catalysed by Glycerol-3-phosphate acyltransferase (GPAM)
3. LysoPA(22:5(7Z,10Z,13Z,16Z,19Z)/0:0) + Oleoyl-CoA => PA(22:5(7Z,10Z,13Z,16Z,19Z)/18:1(9Z)) + Coenzyme A; catalysed by 1-Acyl-sn-glycerol-3-phosphate acyltransferase epsilon (AGPAT5)
4. Cytidine triphosphate + PA(22:5(7Z,10Z,13Z,16Z,19Z)/18:1(9Z)) => Pyrophosphate + CDP-DG(22:5(7Z,10Z,13Z,16Z,19Z)/18:1(9Z)); catalysed by Phosphatidate cytidylyltransferase 2 (CDS2)
5. CDP-DG(22:5(7Z,10Z,13Z,16Z,19Z)/18:1(9Z)) + Glycerol 3-phosphate => PGP(22:5(7Z,10Z,13Z,16Z,19Z)/18:1(9Z)) + Cytidine monophosphate; catalysed by CDP-diacylglycerol--glycerol-3-phosphate 3-phosphatidyltransferase, mitochondrial (PGS1)

## References
PMID 16678169, PMID 21173190, PMID 22409430, PMID 18238778, PMID 24549054, PMID 7772607, PMID 14702039, PMID 17974005